beta-Alanine metabolism in Bifidobacterium longum subsp. infantis (strain ATCC 15697 / DSM 20088 / JCM 1222 / NCTC 11817 / S12)
Subsystem of Path2Models BMID000000141693, a genome-scale metabolic model of Bifidobacterium longum subsp. infantis (strain ATCC 15697 / DSM 20088 / JCM 1222 / NCTC 11817 / S12). It holds 1 reaction and 1 gene.
The model assigns no subsystems; reactions are grouped by the KEGG pathway of their KEGG reaction, so a group may be only a fragment of its pathway. Arrows are two-way because the pipeline did not curate directions.

reaction | equation | compartment | EC | gene rule | PMID
4-aminobutanal:NAD+ 1-oxidoreductase | H2O + 4-ammoniobutanal + NAD(+) <-> 2 H(+) + NADH(2-) + 4-aminobutanoate | intracellular | 1.2.1.-, 1.2.1.19, 1.2.1.3 | Blon_1961 | -